One subsystem of iRno_heart (BonnieDougherty/Cardiotoxicity), a genome-scale metabolic model of an organism or community that the file does not name: 3 reactions and 2 genes.

- H+ + lauric acid + NADPH + O2 → 12-hydroxydodecanoic acid + H2O + NADP+ in the cytosol. RCR14110 (EC 1.14.15.3), encoded by 50549 or 266674. PMID 11996015, 7679927, 8274222.
- H+ + myristic acid + NADPH + O2 → 14-hydroxytetradecanoic acid + H2O + NADP+ in the cytosol. RCR14111 (EC 1.14.15.3), encoded by 50549 or 266674. PMID 11996015, 7679927, 8274222.
- H+ + NADPH + O2 + palmitate → 16-hydroxyhexadecanoic acid + H2O + NADP+ in the cytosol. RCR14112 (EC 1.14.15.3), encoded by 50549 or 266674. PMID 11996015, 7679927, 8274222.

Subsystem: Xenobiotics metabolism